Gut microbiome atlas model msp_0814: Streptomycin biosynthesis
Organism: Lachnoclostridium sp. An138 (metagenomic species pangenome msp_0814)
5 reactions.
The model file names no subsystems; reactions are grouped by the subsystem or pathway that their identifiers have in BiGG, VMH, KEGG or MetaCyc, so a group may be only a fragment of its pathway.

reaction | equation | compartment | EC | gene rule | PMID
rxn00216: ATP:D-glucose 6-phosphotransferase | ATP + D-Glucose -> ADP + D-glucose-6-phosphate | cytosol | 2.7.1.1, 2.7.1.2 | - | -
rxn00879: myo-Inositol:NAD+ 2-oxidoreductase | NADH + H+ + 2-Inosose -> NAD + L-Inositol | cytosol | 1.1.1.18 | - | -
rxn00883: 1D-myo-Inositol 3-phosphate phosphahydrolase | H2O + Inositol 3-phosphate -> Phosphate + H+ + L-Inositol | cytosol | 3.1.3.25 | - | -
rxn01675: dTTP:alpha-D-glucose-1-phosphate thymidylyltransferase | Glucose-1-phosphate + TTP <-> PPi + dTDPglucose | cytosol | 2.7.7.24, 2.7.7.33 | - | -
rxn02003: dTDP-6-deoxy-L-mannose:NADP+ 4-oxidoreductase | NADPH + H+ + dTDP-4-oxo-L-rhamnose -> NADP + dTDP-rhamnose | cytosol | 1.1.1.133 | - | -